One subsystem of AGORA2 Lachnoclostridium nov ERR2221159, a genome-scale metabolic model of Lachnoclostridium nov ERR2221159, version 2.01: 5 reactions and 29 genes.
Reactions are grouped by the subsystem they have in other AGORA2 strains.

1. S Propane 1 2 diol dehydratase, EC 4.2.1.28
   (S)-propane-1,2-diol -> H2O + Propanal  (cytoplasm)
   Genes: ERR2221159.contigs.RAST.CDS.3518 or ERR2221159.contigs.RAST.CDS.3519

2. Acetoacetyl Coenzyme A:Acetate Coa-Transferase, EC 6.2.1.16
   Acetoacetate + ATP + CoA -> Acetoacetyl-CoA + AMP + Diphosphate  (cytoplasm)
   Genes: unknown gene and (ERR2221159.contigs.RAST.CDS.2115 or ERR2221159.contigs.RAST.CDS.217 or ERR2221159.contigs.RAST.CDS.2732 or ERR2221159.contigs.RAST.CDS.2570)

3. 2-Oxobutanoate formate lyase, EC 2.3.1.54
   2-Oxobutanoate + CoA -> Formate + Propanoyl-CoA  (cytoplasm)
   Genes: ERR2221159.contigs.RAST.CDS.941 or ERR2221159.contigs.RAST.CDS.4056 or ERR2221159.contigs.RAST.CDS.3219 or ERR2221159.contigs.RAST.CDS.558 or ERR2221159.contigs.RAST.CDS.3007 or ERR2221159.contigs.RAST.CDS.3887 or ERR2221159.contigs.RAST.CDS.725 or ERR2221159.contigs.RAST.CDS.35 or ERR2221159.contigs.RAST.CDS.1987 or ERR2221159.contigs.RAST.CDS.3302 or ERR2221159.contigs.RAST.CDS.3131 or ERR2221159.contigs.RAST.CDS.327 or ERR2221159.contigs.RAST.CDS.3092 or ERR2221159.contigs.RAST.CDS.454 or ERR2221159.contigs.RAST.CDS.3051 or ERR2221159.contigs.RAST.CDS.1338 or ERR2221159.contigs.RAST.CDS.2637 or ERR2221159.contigs.RAST.CDS.2346 or ERR2221159.contigs.RAST.CDS.4502

4. Phosphate acetyltransferase, EC 2.3.1.8
   phosphate + Propanoyl-CoA -> CoA + Propanoyl phosphate  (cytoplasm)
   Genes: ERR2221159.contigs.RAST.CDS.4822 or ERR2221159.contigs.RAST.CDS.727 or ERR2221159.contigs.RAST.CDS.1597

5. Propionate kinase, EC 2.7.2.1
   ADP + Propanoyl phosphate <-> ATP + Propionate  (cytoplasm)
   Genes: ERR2221159.contigs.RAST.CDS.1598

Subsystem: Propanoate metabolism